Alcanivorax-pacificus (paromita98/RECONSTRUCTION-OF-GENOME-SCALE-METABOLIC-MODEL): estradiol biosynthesis I (via estrone)
Organism: Isoalcanivorax pacificus
6 reactions and 1 gene.

reaction | equation | compartment | EC | gene rule | PMID
Estradiol-17beta:NAD+ 17-oxidoreductase | NAD + Estradiol <-> H+ + NADH + Estrone | cytosol | 1.1.1.62 | NZ_CP004387_1_3891136_3890336 | -
Estradiol-17beta:NADP+ 17-oxidoreductase | NADP + Estradiol <-> H+ + NADPH + Estrone | cytosol | 1.1.1.62 | NZ_CP004387_1_3891136_3890336 | -
Estriol:NAD+ 17-oxidoreductase | NAD + Estriol <-> H+ + NADH + 16alpha-Hydroxyestrone | cytosol | 1.1.1.62 | NZ_CP004387_1_3891136_3890336 | -
Estriol:NADP+ 17-oxidoreductase | NADP + Estriol <-> H+ + NADPH + 16alpha-Hydroxyestrone | cytosol | 1.1.1.62 | NZ_CP004387_1_3891136_3890336 | -
11beta,17beta-dihydroxy-4-androsten-3-one:NAD+ 17-oxidoreductase | NAD + 11beta-Hydroxytestosterone <-> H+ + NADH + 4-Androsten-11beta-ol-3,17-dione | cytosol | 1.1.1.62 | NZ_CP004387_1_3891136_3890336 | -
11beta,17beta-dihydroxy-4-androsten-3-one:NADP+ 17-oxidoreductase | NADP + 11beta-Hydroxytestosterone <-> H+ + NADPH + 4-Androsten-11beta-ol-3,17-dione | cytosol | 1.1.1.62 | NZ_CP004387_1_3891136_3890336 | -